Chondroitin / heparan sulfate biosynthesis in Homo sapiens
Subsystem of Generic genome-scale metabolic model of Homo sapiens (QuantitativeBiology/ai-hackathon-humangem), a genome-scale metabolic model of Homo sapiens. It holds 45 reactions and 43 genes.

1. protein xylosyltransferase ([protein]-L-serine) (MAR07200), EC 2.4.2.26
   [protein]-L-serine + UDP-xylose -> H+ + UDP + Xyl-L-Ser-[protein]  (endoplasmic reticulum)
   Genes: XYLT2 or XYLT1
   Rhea 50192; KEGG R05925; MetaNetX MNXR105263

2. beta-1,4-galactosyltransferase (UDP-galactose) (MAR07202), EC 2.4.1.133
   UDP-galactose + Xyl-L-Ser-[protein] -> Gal-Xyl-L-Ser-[protein] + H+ + UDP  (Golgi apparatus)
   Genes: B4GALT7
   Rhea 15297; KEGG R05926; MetaNetX MNXR100017, MNXR109950

3. beta-1,3-galactosyltransferase (Gal-Xyl-L-Ser-[protein]) (MAR07203), EC 2.4.1.134
   Gal-Xyl-L-Ser-[protein] + UDP-galactose -> Gal2-Xyl-L-Ser-[protein] + H+ + UDP  (Golgi apparatus)
   Genes: B3GALT6
   Rhea 11780; KEGG R05927; MetaNetX MNXR144935

4. beta-1,3-glucuronyltransferase (Gal2-Xyl-L-Ser-[protein]) (MAR07205), EC 2.4.1.135
   Gal2-Xyl-L-Ser-[protein] + UDP-glucuronate -> 3-beta-D-glucuronosyl-3-beta-D-galactosyl-4-beta-D-galactosyl-O-beta-D-xylosylprotein + H+ + UDP  (Golgi apparatus)
   Genes: B3GAT1 or B3GAT2 or B3GAT3
   Rhea 24168; KEGG R05928; MetaNetX MNXR100174

5. glucuronylgalactosylproteoglycan 4-beta-N-acetylgalactosaminyltransferase (MAR07206), EC 2.4.1.174
   3-beta-D-glucuronosyl-3-beta-D-galactosyl-4-beta-D-galactosyl-O-beta-D-xylosylprotein + UDP-N-acetyl-D-galactosamine -> chondroitin sulfate precursor (GalNAc-GlcA-(Gal)2-Xyl-L-Ser (protein)) + H+ + UDP  (Golgi apparatus)
   Genes: CSGALNACT1 or CSGALNACT2
   Rhea 23464; KEGG R05929; MetaNetX MNXR109951, MNXR99995

6. chondroitin 4-sulfotransferase (MAR07491), EC 2.8.2.5, 2.8.2.35
   chondroitin sulfate precursor (GalNAc-GlcA-(Gal)2-Xyl-L-Ser (protein)) + 2 PAPS -> chondroitin sulfate A (GalNAc4S-GlcA), B (IdoA2S-GalNAc4S), and E (GalNAc4,6diS-GlcA), precursor 1 + 2 H+ + 2 PAP  (Golgi apparatus)
   Genes: CHST12 or CHST14 or CHST11 or CHST13
   MetaNetX MNXR104173

7. carbohydrate sulfotransferase (MAR07492), EC 2.8.2.17
   chondroitin sulfate A (GalNAc4S-GlcA), B (IdoA2S-GalNAc4S), and E (GalNAc4,6diS-GlcA), precursor 1 + 2 PAPS -> chondroitin sulfate E (GalNAc4,6diS-GlcA), precursor 2 + 2 H+ + 2 PAP  (Golgi apparatus)
   Genes: CHST7
   MetaNetX MNXR104197

8. glucuronosyl-N-acetylgalactosaminyl-proteoglycan 4-beta-N-acetylgalactosaminyltransferase (MAR07493), EC 2.4.1.175, 2.4.1.226
   chondroitin sulfate E (GalNAc4,6diS-GlcA), precursor 2 + UDP-glucuronate -> chondroitin sulfate E (GalNAc4,6diS-GlcA), precursor 3 + H+ + UDP  (Golgi apparatus)
   Genes: CHPF2 or CHPF or CHSY1 or CHSY3
   MetaNetX MNXR100169

9. N-acetylgalactosaminyl-proteoglycan 3-beta-glucuronosyltransferase (MAR07494), EC 2.4.1.226
   chondroitin sulfate E (GalNAc4,6diS-GlcA), precursor 3 + UDP-N-acetylglucosamine -> chondroitin sulfate E (GalNAc4,6diS-GlcA), precursor 4 + H+ + UDP  (Golgi apparatus)
   Genes: CHPF or CHSY1 or CSGALNACT1 or CSGALNACT2 or CHSY3
   MetaNetX MNXR100000

10. carbohydrate sulfotransferase (chondroitin sulfate E) (MAR07551), EC 2.8.2.-
   chondroitin sulfate E (GalNAc4,6diS-GlcA), precursor 4 + PAPS -> chondroitin sulfate E (GalNAc4,6diS-GlcA), precursor 5a + H+ + PAP  (Golgi apparatus)
   Genes: CHST12 or CHST14 or CHST11 or CHST13
   MetaNetX MNXR104175

11. carbohydrate sulfotransferase (chondroitin sulfate E) (MAR07553), EC 2.8.2.17
   chondroitin sulfate E (GalNAc4,6diS-GlcA), precursor 5a + PAPS -> chondroitin sulfate E (GalNAc4,6diS-GlcA) proteoglycan + H+ + PAP  (Golgi apparatus)
   Genes: CHST7
   MetaNetX MNXR104198

12. carbohydrate sulfotransferase (chondroitin sulfate E) (MAR07552), EC 2.8.2.17, 2.8.2.33
   chondroitin sulfate E (GalNAc4,6diS-GlcA), precursor 4 + PAPS -> chondroitin sulfate E (GalNAc4,6diS-GlcA), precursor 5b + H+ + PAP  (Golgi apparatus)
   Genes: CHST3 or CHST7 or CHST15
   MetaNetX MNXR104199

13. chondroitin sulfate E (GalNAc4,6diS-GlcA), precursor 5b sulfation (MAR07554)
   chondroitin sulfate E (GalNAc4,6diS-GlcA), precursor 5b + PAPS -> chondroitin sulfate E (GalNAc4,6diS-GlcA) proteoglycan + H+ + PAP  (Golgi apparatus)
   Evidence: PMID 10956661
   MetaNetX MNXR104177

14. chondroitin sulfate A to chondroitin sulfate A (GalNAc4S-GlcA)... conversion (MAR07495), EC 2.4.1.175, 2.4.1.226
   chondroitin sulfate A (GalNAc4S-GlcA), B (IdoA2S-GalNAc4S), and E (GalNAc4,6diS-GlcA), precursor 1 + UDP-glucuronate -> chondroitin sulfate A (GalNAc4S-GlcA) and B (IdoA2S-GalNAc4S), precursor 2 + H+ + UDP  (Golgi apparatus)
   Genes: CHPF2 or CHPF or CHSY1 or CHSY3
   MetaNetX MNXR100166

15. N-acetylgalactosaminyl-proteoglycan 3-beta-glucuronosyltransferase (MAR07496), EC 2.4.1.226
   chondroitin sulfate A (GalNAc4S-GlcA) and B (IdoA2S-GalNAc4S), precursor 2 + UDP-N-acetylglucosamine -> chondroitin sulfate A (GalNAc4S-GlcA) and B (IdoA2S-GalNAc4S), precursor 3 + H+ + UDP  (Golgi apparatus)
   Genes: CHPF or CHSY1 or CSGALNACT1 or CSGALNACT2 or CHSY3
   MetaNetX MNXR99997

16. chondroitin sulfate A... to chondroitin sulfate B... conversion (MAR07497)
   chondroitin sulfate A (GalNAc4S-GlcA) and B (IdoA2S-GalNAc4S), precursor 3 -> chondroitin sulfate B (IdoA2S-GalNAc4S), precursor 4  (Golgi apparatus)
   MetaNetX MNXR100164

17. carbohydrate sulfotransferase (chondroitin sulfate B) (MAR07509), EC 2.8.2.5, 2.8.2.35
   chondroitin sulfate B (IdoA2S-GalNAc4S), precursor 4 + PAPS -> chondroitin sulfate B (IdoA2S-GalNAc4s), precursor 5 + H+ + PAP  (Golgi apparatus)
   Genes: CHST12 or CHST14 or CHST11 or CHST13
   MetaNetX MNXR104178

18. chondroitin-glucuronate 5-epimerase (chondroitin sulfate B) (MAR07510), EC 5.1.3.19, 2.8.2.-
   chondroitin sulfate B (IdoA2S-GalNAc4s), precursor 5 + PAPS -> chondroitin sulfate B - dermatan sulfate (IdoA2S-GalNAc4S) proteoglycan + H+ + PAP  (Golgi apparatus)
   Genes: DSE or UST
   MetaNetX MNXR104157

19. carbohydrate sulfotransferase (MAR07498), EC 2.8.2.-
   chondroitin sulfate A (GalNAc4S-GlcA) and B (IdoA2S-GalNAc4S), precursor 3 + PAPS -> chondroitin sulfate A (GalNAc4S-GlcA) proteoglycan + H+ + PAP  (Golgi apparatus)
   Genes: CHST12 or CHST14 or CHST11 or CHST13
   MetaNetX MNXR104174

20. chondroitin 6-sulfotransferase (MAR07519), EC 2.8.2.17, 2.8.2.33
   chondroitin sulfate precursor (GalNAc-GlcA-(Gal)2-Xyl-L-Ser (protein)) + 2 PAPS -> chondroitin sulfate C (GalNAc6S-GlcA) and D (GlcNAc6S-GlcA2S), precursor 1 + 2 H+ + 2 PAP  (Golgi apparatus)
   Genes: CHST3 or CHST7 or CHST15
   MetaNetX MNXR104193

21. chondroitin sulfate C (GalNAc6S-GlcA)... sulfation (MAR07490)
   chondroitin sulfate C (GalNAc6S-GlcA) and D (GlcNAc6S-GlcA2S), precursor 1 + 2 PAPS -> chondroitin sulfate E (GalNAc4,6diS-GlcA), precursor 2 + 2 H+ + 2 PAP  (Golgi apparatus)
   MetaNetX MNXR104176

22. chondroitin sulfate C (GalNAc6S-GlcA)... to chondroitin sulfate C conversion (MAR07520), EC 2.4.1.175, 2.4.1.226
   chondroitin sulfate C (GalNAc6S-GlcA) and D (GlcNAc6S-GlcA2S), precursor 1 + UDP-glucuronate -> chondroitin sulfate C (GalNAc6S-GlcA), precursor 2 + H+ + UDP  (Golgi apparatus)
   Genes: CHPF2 or CHPF or CHSY1 or CHSY3
   MetaNetX MNXR100167

23. N-acetylgalactosaminyl-proteoglycan 3-beta-glucuronosyltransferase (MAR07521), EC 2.4.1.226
   chondroitin sulfate C (GalNAc6S-GlcA), precursor 2 + UDP-N-acetylglucosamine -> chondroitin sulfate C (GalNAc6S-GlcA), precursor 3 + H+ + UDP  (Golgi apparatus)
   Genes: CHPF or CHSY1 or CSGALNACT1 or CSGALNACT2 or CHSY3
   MetaNetX MNXR99998

24. carbohydrate sulfotransferase (chondroitin sulfate C) (MAR07522), EC 2.8.2.17, 2.8.2.33
   chondroitin sulfate C (GalNAc6S-GlcA), precursor 3 + PAPS -> chondroitin sulfate C (GalNAc6S-GlcA) proteoglycan + H+ + PAP  (Golgi apparatus)
   Genes: CHST3 or CHST7 or CHST15
   MetaNetX MNXR104195

25. uronyl 2-sulfotransferase (MAR07534), EC 2.8.2.-
   chondroitin sulfate C (GalNAc6S-GlcA) and D (GlcNAc6S-GlcA2S), precursor 1 + PAPS -> chondroitin sulfate D (GlcNAc6S-GlcA2S) precursor 2 + H+ + PAP  (Golgi apparatus)
   Genes: UST
   MetaNetX MNXR104155

26. chondroitin sulfate D (GlcNAc6S-GlcA2S)... to chondroitin sulfate D conversion (MAR07535), EC 2.4.1.175, 2.4.1.226
   chondroitin sulfate D (GlcNAc6S-GlcA2S) precursor 2 + UDP-glucuronate -> chondroitin sulfate D (GlcNAc6S-GlcA2S), precursor 3 + H+ + UDP  (Golgi apparatus)
   Genes: CHPF2 or CHPF or CHSY1 or CHSY3
   MetaNetX MNXR100168

27. N-acetylgalactosaminyl-proteoglycan 3-beta-glucuronosyltransferase (MAR07536), EC 2.4.1.226
   chondroitin sulfate D (GlcNAc6S-GlcA2S), precursor 3 + UDP-N-acetylglucosamine -> chondroitin sulfate D (GlcNAc6S-GlcA2S), precursor 4 + H+ + UDP  (Golgi apparatus)
   Genes: CHPF or CHSY1 or CSGALNACT1 or CSGALNACT2 or CHSY3
   MetaNetX MNXR99999

28. carbohydrate sulfotransferase (chondroitin sulfate D) (MAR07537), EC 2.8.2.17, 2.8.2.33
   chondroitin sulfate D (GlcNAc6S-GlcA2S), precursor 4 + PAPS -> chondroitin sulfate D (GlcNAc6S-GlcA2S), precursor 5 + H+ + PAP  (Golgi apparatus)
   Genes: CHST3 or CHST7 or CHST15
   MetaNetX MNXR104196

29. uronyl 2-sulfotransferase (chondroitin sulfate D (GlcNAc6S-GlcA2S), precursor 5) (MAR07538), EC 2.8.2.-
   chondroitin sulfate D (GlcNAc6S-GlcA2S), precursor 5 + PAPS -> chondroitin sulfate D (GlcNAc6S-GlcA2S) proteoglycan + H+ + PAP  (Golgi apparatus)
   Genes: UST
   MetaNetX MNXR104156

30. glucuronosyl-galactosyl-proteoglycan 4-alpha-N-acetylglucosaminyltransferase (MAR07207), EC 2.4.1.223
   3-beta-D-glucuronosyl-3-beta-D-galactosyl-4-beta-D-galactosyl-O-beta-D-xylosylprotein + UDP-N-acetylglucosamine -> H+ + heparan sulfate, precursor 1 + UDP  (Golgi apparatus)
   Genes: EXTL3 or EXTL2
   Rhea 16221; KEGG R05930; MetaNetX MNXR100200

31. exostosin glycosyltransferase (heparan sulfate) (MAR07208), EC 2.4.1.224, 2.4.1.225
   heparan sulfate, precursor 1 + UDP-glucuronate -> H+ + heparan sulfate, precursor 2 + UDP  (Golgi apparatus)
   Genes: EXT2 and EXT1
   MetaNetX MNXR100170

32. glucuronosyl-galactosyl-proteoglycan 4-alpha-N-acetylglucosaminyltransferase (MAR07209), EC 2.4.1.223, 2.4.1.224, 2.4.1.225
   heparan sulfate, precursor 2 + UDP-N-acetylglucosamine -> H+ + heparan sulfate, precursor 3 + UDP  (Golgi apparatus)
   Genes: (EXT2 and EXT1) or EXTL3 or EXTL1
   MetaNetX MNXR100202

33. exostosin glycosyltransferase (heparan sulfate) (MAR07210), EC 2.4.1.224, 2.4.1.225
   heparan sulfate, precursor 3 + UDP-glucuronate -> H+ + heparan sulfate, precursor 4 + UDP  (Golgi apparatus)
   Genes: EXT2 and EXT1
   MetaNetX MNXR100171

34. glucuronosyl-galactosyl-proteoglycan 4-alpha-N-acetylglucosaminyltransferase (MAR07211), EC 2.4.1.223, 2.4.1.224, 2.4.1.225
   heparan sulfate, precursor 4 + UDP-N-acetylglucosamine -> H+ + heparan sulfate, precursor 5 + UDP  (Golgi apparatus)
   Genes: (EXT2 and EXT1) or EXTL3 or EXTL1
   MetaNetX MNXR100203

35. exostosin glycosyltransferase (heparan sulfate) (MAR07212), EC 2.4.1.224, 2.4.1.225
   heparan sulfate, precursor 5 + UDP-glucuronate -> H+ + heparan sulfate, precursor 6 + UDP  (Golgi apparatus)
   Genes: EXT2 and EXT1
   MetaNetX MNXR100172

36. glucuronosyl-galactosyl-proteoglycan 4-alpha-N-acetylglucosaminyltransferase (MAR07213), EC 2.4.1.223, 2.4.1.224, 2.4.1.225
   heparan sulfate, precursor 6 + UDP-N-acetylglucosamine -> H+ + heparan sulfate, precursor 7 + UDP  (Golgi apparatus)
   Genes: (EXT2 and EXT1) or EXTL3 or EXTL1
   MetaNetX MNXR100204

37. exostosin glycosyltransferase (heparan sulfate) (MAR07214), EC 2.4.1.224, 2.4.1.225
   heparan sulfate, precursor 7 + UDP-glucuronate -> H+ + heparan sulfate, precursor 8 + UDP  (Golgi apparatus)
   Genes: EXT2 and EXT1
   MetaNetX MNXR100173

38. glucuronosyl-galactosyl-proteoglycan 4-alpha-N-acetylglucosaminyltransferase (MAR07215), EC 2.4.1.223, 2.4.1.224, 2.4.1.225
   heparan sulfate, precursor 8 + UDP-N-acetylglucosamine -> H+ + heparan sulfate, precursor 9 + UDP  (Golgi apparatus)
   Genes: (EXT2 and EXT1) or EXTL3 or EXTL1
   MetaNetX MNXR100205

39. [heparan sulfate]-glucosamine N-sulfotransferase (heparan sulfate, precursor 9) (MAR07216), EC 2.8.2.8
   4 H2O + heparan sulfate, precursor 9 + 4 PAPS -> 4 acetate + 4 H+ + heparan sulfate, precursor 10 + 4 PAP  (Golgi apparatus)
   Genes: NDST1 or NDST4 or NDST3 or NDST2
   MetaNetX MNXR100194

40. heparosan-N-sulfate-D-glucuronate glucurono-5-epimerase (MAR07217), EC 5.1.3.17
   heparan sulfate, precursor 10 -> heparan sulfate, precursor 11  (Golgi apparatus)
   Genes: GLCE
   Rhea 20197; KEGG R04389; MetaNetX MNXR100165

41. heparan sulfate 2-O-sulfotransferase (heparan sulfate, precursor 11) (MAR07218), EC 2.8.2.-
   heparan sulfate, precursor 11 + 2 PAPS -> 2 H+ + heparan sulfate, precursor 12 + 2 PAP  (Golgi apparatus)
   Genes: HS2ST1
   MetaNetX MNXR104158

42. heparan sulfate 6-O-sulfotransferase (heparan sulfate, precursor 12) (MAR07219), EC 2.8.2.-
   heparan sulfate, precursor 12 + 3 PAPS -> 3 H+ + heparan sulfate, precursor 13 + 3 PAP  (Golgi apparatus)
   Genes: HS6ST1 or HS6ST2 or HS6ST3
   MetaNetX MNXR104200

43. heparan sulfate-glucosamine 3-sulfotransferase (heparan sulfate) (MAR07220), EC 2.8.2.23
   heparan sulfate, precursor 13 + PAPS -> H+ + heparan sulfate, precursor 14 + PAP  (Golgi apparatus)
   Genes: HS3ST1 or HS3ST4 or HS3ST5
   MetaNetX MNXR104165

44. heparan sulfate-glucosamine 3-sulfotransferase (heparan sulfate) (MAR07221), EC 2.8.2.23, 2.8.2.29
   heparan sulfate, precursor 14 + PAPS -> H+ + heparan sulfate, precursor 15 + PAP  (Golgi apparatus)
   Genes: HS3ST2 or HS3ST4 or HS3ST5
   MetaNetX MNXR104166

45. [heparan sulfate]-glucosamine 3-sulfotransferase 1 (heparan sulfate) (MAR07222), EC 2.8.2.23, 2.8.2.30
   heparan sulfate, precursor 15 + PAPS -> H+ + heparan sulfate proteoglycan + PAP  (Golgi apparatus)
   Genes: HS3ST1 or HS3ST3B1 or HS3ST3A1 or HS3ST6 or HS3ST4 or HS3ST5
   MetaNetX MNXR104167

Genes: XYLT2, XYLT1, B4GALT7, B3GALT6, B3GAT1, B3GAT2, B3GAT3, CSGALNACT1, CSGALNACT2, EXTL3, EXTL2, EXT2, EXT1, EXTL1, NDST1, NDST4, NDST3, NDST2, GLCE, HS2ST1, HS6ST1, HS6ST2, HS6ST3, HS3ST1, HS3ST4, HS3ST5, HS3ST2, HS3ST3B1, HS3ST3A1, HS3ST6, CHST12, CHST14, CHST11, CHST13, CHST7, CHPF2, CHPF, CHSY1, CHSY3, DSE, UST, CHST3, CHST15